Lactobacillus paracasei subsp. paracasei Lpp125 (Tjmoutinho/Lactobacillus): Purine metabolism
Organism: Lacticaseibacillus paracasei subsp. paracasei Lpp125
52 reactions and 39 genes.
The model file names no subsystems; reactions are grouped by the subsystem or pathway that their identifiers have in BiGG, VMH, KEGG or MetaCyc, so a group may be only a fragment of its pathway.

1. ATP phosphohydrolase (protein-secreting) (rxn00062_c), EC 3.6.1.15, 3.6.1.3, 3.6.1.5
   H2O + ATP → ADP + Phosphate + H+  (cytosol)
   Genes: 1256216_._3_._peg_._200 or 1256216_._3_._peg_._2828

2. guanosine-3',5'-bis(diphosphate) 3'-diphosphohydrolase (rxn00242_c), EC 3.1.7.2
   H2O + Guanosine 3',5'-bis(diphosphate) → PPi + GDP  (cytosol)
   Genes: 1256216_._3_._peg_._1973

3. ATP:AMP phosphotransferase (rxn00097_c), EC 2.7.4.3
   ATP + AMP + H+ ⇌ 2 ADP  (cytosol)
   Genes: 1256216_._3_._peg_._598

4. 2'-Deoxyguanosine 5'-triphosphate:oxydized-thioredoxin 2'-oxidoreductase (rxn05234_c), EC 1.17.4.2
   GTP + trdrd → H2O + dGTP + trdox  (cytosol)
   Genes: 1256216_._3_._peg_._1688

5. ATP:dGDP phosphotransferase (rxn01353_c), EC 2.7.4.6
   ATP + dGDP ⇌ ADP + dGTP  (cytosol)
   Genes: 1256216_._3_._peg_._1032

6. ATP:deoxyguanosine 5'-phosphotransferase (rxn01444_c), EC 2.7.1.113
   ATP + Deoxyguanosine ⇌ ADP + H+ + dGMP  (cytosol)
   Genes: (1256216_._3_._peg_._1967 and 1256216_._3_._peg_._1967) or 1256216_._3_._peg_._1967

7. ATP:(d)GMP phosphotransferase (rxn01509_c), EC 2.7.4.12, 2.7.4.8
   ATP + H+ + dGMP ⇌ ADP + dGDP  (cytosol)
   Genes: 1256216_._3_._peg_._2993 or 1256216_._3_._peg_._2993

8. 5-phosphoribosylamine:diphosphate phospho-alpha-D-ribosyltransferase (glutamate-amidating) (rxn00790_c), EC 2.4.2.14
   H2O + L-Glutamine + PRPP → PPi + L-Glutamate + H+ + 5-Phosphoribosylamine  (cytosol)
   Genes: (1256216_._3_._peg_._1000 or 1256216_._3_._peg_._1001) or 1256216_._3_._peg_._1859

9. 5-Phospho-D-ribosylamine:glycine ligase (ADP-forming) (rxn02895_c), EC 6.3.4.13
   ATP + Glycine + 5-Phosphoribosylamine → ADP + Phosphate + H+ + GAR  (cytosol)
   Genes: 1256216_._3_._peg_._996

10. 10-Formyltetrahydrofolate:5'-phosphoribosylglycinamide formyltransferase (rxn03004_c), EC 2.1.2.2
   10-Formyltetrahydrofolate + GAR ⇌ H+ + Tetrahydrofolate + N-Formyl-GAR  (cytosol)
   Genes: 1256216_._3_._peg_._998 or 1256216_._3_._peg_._998

11. 10-Formyltetrahydrofolate:5'-phosphoribosyl-5-amino-4-imidazolecarboxamide formyltransferase (rxn03137_c), EC 2.1.2.3
   10-Formyltetrahydrofolate + AICAR ⇌ Tetrahydrofolate + FAICAR  (cytosol)
   Genes: 1256216_._3_._peg_._997 and 1256216_._3_._peg_._997

12. IMP 1,2-hydrolase (decyclizing) (rxn00832_c), EC 2.1.2.3, 3.5.4.10
   H2O + IMP ⇌ FAICAR  (cytosol)
   Genes: 1256216_._3_._peg_._997 and 1256216_._3_._peg_._997

13. 5'-Phosphoribosylformylglycinamide:L-glutamine amido-ligase (ADP-forming) (rxn03084_c), EC 6.3.5.3
   H2O + ATP + L-Glutamine + N-Formyl-GAR → ADP + Phosphate + L-Glutamate + H+ + 5'-Phosphoribosylformylglycinamidine  (cytosol)
   Genes: 1256216_._3_._peg_._2881 and 1256216_._3_._peg_._2882

14. 2-(Formamido)-N1-(5-phosphoribosyl)acetamidine cyclo-ligase (ADP-forming) (rxn02937_c), EC 6.3.3.1
   ATP + 5'-Phosphoribosylformylglycinamidine ⇌ ADP + Phosphate + H+ + AIR  (cytosol)
   Genes: 1256216_._3_._peg_._999 or 1256216_._3_._peg_._999

15. ATP:GDP phosphotransferase (rxn00237_c), EC 2.7.4.6
   ATP + GDP ⇌ ADP + GTP  (cytosol)
   Genes: 1256216_._3_._peg_._1032

16. guanosine:phosphate alpha-D-ribosyltransferase (rxn01548_c), EC 2.4.2.1, 2.4.2.15
   Phosphate + Guanosine ⇌ Guanine + Ribose 1-phosphate  (cytosol)
   Genes: 1256216_._3_._peg_._1906

17. GMP:diphosphate 5-phospho-alpha-D-ribosyltransferase (rxn00915_c), EC 2.4.2.22, 2.4.2.7, 2.4.2.8
   PRPP + Guanine → PPi + H+ + GMP  (cytosol)
   Genes: 1256216_._3_._peg_._9

18. inosine-5'-phosphate:NADP+ oxidoreductase (aminating) (rxn00837_c), EC 1.6.6.8, 1.7.1.7
   NADPH + 2 H+ + GMP → NADP + NH3 + IMP  (cytosol)
   Genes: 1256216_._3_._peg_._1313

19. IMP:L-aspartate ligase (GDP-forming) (rxn00838_c), EC 6.3.4.4
   GTP + L-Aspartate + IMP → Phosphate + GDP + 2 H+ + Adenylosuccinate  (cytosol)
   Genes: 1256216_._3_._peg_._1676

20. N6-(1,2-dicarboxyethyl)AMP AMP-lyase (fumarate-forming) (rxn00800_c), EC 4.3.2.2
   Adenylosuccinate ⇌ AMP + Fumarate  (cytosol)
   Genes: 1256216_._3_._peg_._1734 or 1256216_._3_._peg_._1734

21. 1-(5'-Phosphoribosyl)-5-amino-4-(N-succinocarboxamide)-imidazole AMP-lyase (rxn03136_c), EC 4.3.2.2
   SAICAR ⇌ H+ + Fumarate + AICAR  (cytosol)
   Genes: 1256216_._3_._peg_._1734 or 1256216_._3_._peg_._1734

22. IMP:NAD+ oxidoreductase (rxn00834_c), EC 1.1.1.205
   H2O + NAD + IMP ⇌ NADH + H+ + XMP  (cytosol)
   Genes: 1256216_._3_._peg_._926

23. ATP:GMP phosphotransferase (rxn00239_c), EC 2.7.4.8
   ATP + H+ + GMP ⇌ ADP + GDP  (cytosol)
   Genes: 1256216_._3_._peg_._2993 or 1256216_._3_._peg_._2993

24. Deoxyguanosine:orthophosphate ribosyltransferase (rxn01446_c), EC 2.4.2.1, 2.4.2.4
   Phosphate + Deoxyguanosine ⇌ Guanine + deoxyribose-1-phosphate  (cytosol)
   Genes: 1256216_._3_._peg_._1906

25. Guanine aminohydrolase (rxn01225_c), EC 3.5.4.3
   H2O + H+ + Guanine → NH3 + XAN  (cytosol)
   Genes: 1256216_._3_._peg_._2837 or 1256216_._3_._peg_._1059

26. XMP:pyrophosphate phosphoribosyltransferase (rxn01544_c), EC 2.4.2.22, 2.4.2.8
   PRPP + XAN → PPi + H+ + XMP  (cytosol)
   Genes: 1256216_._3_._peg_._9 or 1256216_._3_._peg_._1731

27. Xanthosine:orthophosphate ribosyltransferase (rxn01649_c), EC 2.4.2.-, 2.4.2.1
   Phosphate + Xanthosine ⇌ XAN + Ribose 1-phosphate  (cytosol)
   Genes: 1256216_._3_._peg_._1906

28. inosine:phosphate alpha-D-ribosyltransferase (rxn01358_c), EC 2.4.2.1, 2.4.2.15
   Phosphate + Inosine ⇌ HYXN + Ribose 1-phosphate  (cytosol)
   Genes: 1256216_._3_._peg_._1906

29. IMP:diphosphate phospho-D-ribosyltransferase (rxn00836_c), EC 2.4.2.8
   PRPP + HYXN → PPi + H+ + IMP  (cytosol)
   Genes: 1256216_._3_._peg_._9

30. Deoxyinosine:orthophosphate ribosyltransferase (rxn01985_c), EC 2.4.2.1, 2.4.2.4
   Phosphate + Deoxyinosine ⇌ HYXN + deoxyribose-1-phosphate  (cytosol)
   Genes: 1256216_._3_._peg_._1906

31. Deoxyadenosine:orthophosphate ribosyltransferase (rxn01859_c), EC 2.4.2.1
   Phosphate + Deoxyadenosine ⇌ Adenine + deoxyribose-1-phosphate  (cytosol)
   Genes: 1256216_._3_._peg_._1906

32. AMP:diphosphate phospho-D-ribosyltransferase (rxn00139_c), EC 2.4.2.7, 2.4.2.8
   PRPP + Adenine → PPi + AMP + H+  (cytosol)
   Genes: 1256216_._3_._peg_._1992

33. Adenosine:phosphate alpha-D-ribosyltransferase (rxn01138_c), EC 2.4.2.1
   Phosphate + Adenosine ⇌ Adenine + Ribose 1-phosphate  (cytosol)
   Genes: 1256216_._3_._peg_._1906

34. urate-3-ribonucleoside:phosphate D-ribosyltransferase (rxn06205_c), EC 2.4.2.16
   Phosphate + Urate-3-ribonucleoside ⇌ Urate + Ribose 1-phosphate  (cytosol)
   Genes: 1256216_._3_._peg_._1058

35. 1-(5-Phosphoribosyl)-5-amino-4-carboxyimidazole:L-aspartate ligase (ADP-forming) (rxn03147_c), EC 6.3.2.6
   ATP + L-Aspartate + 5'-Phosphoribosyl-4-carboxy-5-aminoimidazole → ADP + Phosphate + H+ + SAICAR  (cytosol)
   Genes: 1256216_._3_._peg_._2880 or 1256216_._3_._peg_._999

36. ATP:IDP phosphotransferase (rxn00515_c), EC 2.7.4.6
   ATP + IDP ⇌ ADP + ITP  (cytosol)
   Genes: 1256216_._3_._peg_._1032

37. ADPribose ribophosphohydrolase (rxn00775_c), EC 3.6.1.-, 3.6.1.13, 3.6.1.21
   H2O + ADPribose → AMP + 2 H+ + ribose-5-phosphate  (cytosol)
   Genes: 1256216_._3_._peg_._2033 or 1256216_._3_._peg_._2594

38. ATP:deoxyadenosine 5'-phosphotransferase (rxn01508_c), EC 2.7.1.76
   ATP + Deoxyadenosine ⇌ ADP + H+ + dAMP  (cytosol)
   Genes: 1256216_._3_._peg_._1967 and 1256216_._3_._peg_._1967

39. ATP:dAMP phosphotransferase (rxn01127_c), EC 2.7.4.11, 2.7.4.3
   ATP + H+ + dAMP ⇌ ADP + dADP  (cytosol)
   Genes: 1256216_._3_._peg_._598

40. ATP:dADP phosphotransferase (rxn00839_c), EC 2.7.4.6
   ATP + dADP ⇌ ADP + dATP  (cytosol)
   Genes: 1256216_._3_._peg_._1032

41. 2'-Deoxyadenosine 5'-diphosphate:oxidized-thioredoxin 2'-oxidoreductase (rxn05231_c), EC 1.17.4.1
   ADP + trdrd → H2O + dADP + trdox  (cytosol)
   Genes: 1256216_._3_._peg_._1041 and 1256216_._3_._peg_._2633 and 1256216_._3_._peg_._2634

42. ATP:GTP 3'-diphosphotransferase (rxn00303_c), EC 2.7.6.5
   ATP + GTP ⇌ AMP + 2 H+ + Guanosine 5'-triphosphate,3'-diphosphate  (cytosol)
   Genes: 1256216_._3_._peg_._1973 or 1256216_._3_._peg_._1322

43. ATP diphosphate-lyase (cyclizing; 3',5'-cyclic-AMP-forming) (rxn00065_c), EC 4.6.1.1
   ATP → PPi + H+ + cAMP  (cytosol)
   Genes: 1256216_._3_._peg_._1323 or 1256216_._3_._peg_._1323

44. 2',3'-Cyclic AMP 3'-nucleotidohydrolase (rxn02521_c), EC 3.1.4.16
   H2O + 2',3'-Cyclic AMP → H+ + 3'-AMP  (cytosol)
   Genes: 1256216_._3_._peg_._2658

45. 2',3'-Cyclic GMP 3'-nucleotidohydrolase (rxn03483_c), EC 3.1.4.16
   H2O + 2',3'-Cyclic GMP → H+ + Gp  (cytosol)
   Genes: 1256216_._3_._peg_._2658

46. ATP:adenosine 5'-phosphotransferase (rxn00134_c), EC 2.7.1.20, 2.7.1.74
   ATP + Adenosine ⇌ ADP + AMP + H+  (cytosol)
   Genes: 1256216_._3_._peg_._2871

47. 2'-Deoxyguanosine 5'-diphosphate:oxidized-thioredoxin 2'-oxidoreductase (rxn05233_c), EC 1.17.4.1
   GDP + trdrd → H2O + dGDP + trdox  (cytosol)
   Genes: 1256216_._3_._peg_._1041 and 1256216_._3_._peg_._2633 and 1256216_._3_._peg_._2634

48. 5-Hydroxyisourate amidohydrolase (rxn04453_c), EC 3.5.2.17
   H2O + 5-Hydroxyisourate → H+ + 5-Hydroxy-2-oxo-4-ureido-2,5-dihydro-1H-imidazole-5-carboxylate  (cytosol)
   Genes: 1256216_._3_._peg_._1936

49. rxn04457 (rxn04457_c)
   5-Hydroxy-2-oxo-4-ureido-2,5-dihydro-1H-imidazole-5-carboxylate → CO2 + (R)-Allantoin  (cytosol)

50. Deoxyadenosine aminohydrolase (rxn01858_c), EC 3.5.4.4
   H2O + H+ + Deoxyadenosine → NH3 + Deoxyinosine  (cytosol)
   Genes: 1256216_._3_._peg_._1059

51. Adenosine aminohydrolase (rxn01137_c), EC 3.5.4.4
   H2O + H+ + Adenosine → NH3 + Inosine  (cytosol)
   Genes: 1256216_._3_._peg_._1059

52. 2'-Deoxyadenosine 5'-triphosphate:oxydized-thioredoxin 2'-oxidoreductase (rxn05232_c), EC 1.17.4.2
   ATP + trdrd → H2O + dATP + trdox  (cytosol)
   Genes: 1256216_._3_._peg_._1688

Genes: 1256216_._3_._peg_._9, 1256216_._3_._peg_._200, 1256216_._3_._peg_._2828, 1256216_._3_._peg_._1906, 1256216_._3_._peg_._1734, 1256216_._3_._peg_._1973, 1256216_._3_._peg_._1313, 1256216_._3_._peg_._598, 1256216_._3_._peg_._1688, 1256216_._3_._peg_._1967, 1256216_._3_._peg_._1992, 1256216_._3_._peg_._1000, 1256216_._3_._peg_._1001, 1256216_._3_._peg_._1859, 1256216_._3_._peg_._1032, 1256216_._3_._peg_._1676, 1256216_._3_._peg_._2993, 1256216_._3_._peg_._2880, 1256216_._3_._peg_._999, 1256216_._3_._peg_._1731, 1256216_._3_._peg_._997, 1256216_._3_._peg_._2033, 1256216_._3_._peg_._2594, 1256216_._3_._peg_._996, 1256216_._3_._peg_._1058, 1256216_._3_._peg_._1041, 1256216_._3_._peg_._2633, 1256216_._3_._peg_._2634, 1256216_._3_._peg_._1322, 1256216_._3_._peg_._1323, 1256216_._3_._peg_._2658, 1256216_._3_._peg_._926, 1256216_._3_._peg_._2881, 1256216_._3_._peg_._2882, 1256216_._3_._peg_._2871, 1256216_._3_._peg_._1936, 1256216_._3_._peg_._2837, 1256216_._3_._peg_._1059, 1256216_._3_._peg_._998